One subsystem of AGORA2 Escherichia coli KTE42, a genome-scale metabolic model of Escherichia coli KTE42, version 2.01: 88 reactions and 76 genes.

1. 2,3-Cyclic UMP 3-nucleotidohydrolase, EC 3.1.4.16
   2,3-cyclic UMP(1-) + H2O → 3-UMP(2-) + H+  (cytosol)
   Genes: WGE_RS19700

2. 2,3-Cyclic CMP 3-nucleotidohydrolase, EC 3.1.4.16
   2,3-Cyclic CMP + H2O → 3-cmp + H+  (cytosol)
   Genes: WGE_RS19700

3. 2,3-Cyclic AMP 3-nucleotidohydrolase, EC 3.1.4.16
   2,3-Cyclic AMP + H2O → 3-AMP(2-) + H+  (cytosol)
   Genes: WGE_RS19700

4. 2,3-Cyclic GMP 3-nucleotidohydrolase, EC 3.1.4.16
   2,3-Cyclic GMP + H2O → 3-GMP + H+  (cytosol)
   Genes: WGE_RS19700

5. Adenylate Kinase, EC 2.7.4.3
   AMP + ATP ⇌ 2 ADP  (cytosol)
   Genes: 1169359.3.1281_17.peg

6. Adentylate Kinase (GTP), EC 2.7.4.10, 2.7.4.4
   AMP + GTP ⇌ ADP + GDP  (cytosol)
   Genes: 1169359.3.1281_17.peg

7. Adenylate Cyclase, EC 4.6.1.1
   ATP → 3,5-cyclic AMP(1-) + Diphosphate  (cytosol)
   Genes: (WGE_RS03920 or WGE_RS00235 or WP_001582109.1) or (WGE_RS00235 or WGE_RS03920 or WP_001582109.1)

8. 3, 5-Cyclic-Nucleotide Phosphodiesterase, EC 3.1.4.17, 3.1.4.53
   3,5-cyclic AMP(1-) + H2O → AMP + H+  (cytosol)
   Genes: WGE_RS04020

9. ADPribose Diphosphatase, EC 3.6.1.13
   ADPribose + H2O → AMP + 2 H+ + alpha-D-Ribose 5-phosphate  (cytosol)
   Genes: WP_000917117.1 or WGE_RS04010

10. AMP nucleosidase, EC 3.2.2.4
   AMP + H2O → Adenine + alpha-D-Ribose 5-phosphate  (cytosol)
   Genes: WGE_RS09040 or WP_001060231.1

11. adenine deaminase, EC 3.5.4.2
   Adenine + H2O + H+ → Hypoxanthine + Ammonium  (cytosol)
   Genes: WP_001065718.1 or WGE_RS00915

12. hypoxanthine dehydrogenase, EC 1.17.1.4
   H2O + Hypoxanthine + NAD+ → H+ + NADH + Xanthine  (cytosol)
   Genes: WGE_RS04875 or WGE_RS04870 or WGE_RS04865

13. Purine-Nucleoside Phosphorylase (Xanthosine), EC 2.4.2.-, 2.4.2.1
   phosphate + xanthosine ⇌ alpha-D-Ribose 1-phosphate + Xanthine  (cytosol)
   Genes: WGE_RS18910 or WGE_RS07060 or (WP_000084573.1 or WP_000224877.1)

14. Purine-Nucleoside Phosphorylase (Adenosine), EC 2.4.2.1
   Adenosine + phosphate ⇌ Adenine + alpha-D-Ribose 1-phosphate  (cytosol)
   Genes: WGE_RS18910 or WGE_RS07060 or (WP_000224877.1 or WP_000084573.1)

15. Ap4A hydrolase, EC 3.6.1.41
   P(1),P(4)-bis(5-adenosyl) tetraphosphate(4-) + H2O → 2 ADP + 2 H+  (cytosol)
   Genes: WGE_RS18580

16. 3, 5-Bisphosphate Nucleotidase, EC 3.1.3.7, 3.1.3.97
   H2O + adenosine 3,5-bismonophosphate(4-) → AMP + phosphate  (cytosol)
   Genes: WGE_RS19695 or WP_001241869.1

17. 3,5-Cyclic-nucleotide 5-nucleotidohydrolase
   3,5-Cyclic nucleotide + H2O ⇌ Nucleoside 5-phosphate  (cytosol)
   Genes: WGE_RS04020

18. ATPcytidine 5-Phosphotransferase, EC 2.7.1.213, 2.7.1.48
   ATP + Cytidine → ADP + CMP + H+  (cytosol)
   Genes: WGE_RS08620 or WP_001295424.1 or (WP_000808393.1 or WGE_RS05295)

19. cytidine kinase (GTP), EC 2.7.1.213, 2.7.1.48
   Cytidine + GTP → CMP + GDP + H+  (cytosol)
   Genes: WGE_RS08620 or WP_001295424.1 or (WP_000808393.1 or WGE_RS05295)

20. Cytidylate Kinase (CMP), EC 2.7.4.14, 2.7.4.25
   ATP + CMP ⇌ ADP + CDP  (cytosol)
   Genes: WP_000125016.1 or WGE_RS14220

21. adenylate kinase (CTP)
   AMP + CTP ⇌ ADP + CDP  (cytosol)
   Genes: 1169359.3.1281_17.peg

22. Nucleoside-Diphosphate Kinase (ATP:CDP), EC 2.7.4.6
   ATP + CDP ⇌ ADP + CTP  (cytosol)
   Genes: WGE_RS06530 or WP_000963837.1

23. dCTP deaminase, EC 3.5.4.13
   CTP + H2O + H+ → Ammonium + UTP  (cytosol)
   Genes: WGE_RS08625 or WP_001234767.1

24. CTP Synthase (NH3), EC 6.3.4.2
   ATP + Ammonium + UTP → ADP + CTP + 2 H+ + phosphate  (cytosol)
   Genes: WGE_RS05410 or (WGE_RS03345 or WP_000207680.1)

25. ribonucleoside-triphosphate reductase (CTP), EC 1.17.4.2
   CTP + Reduced thioredoxin → dCTP + H2O + Oxidized thioredoxin  (cytosol)
   Genes: WGE_RS19600

26. adenylate kinase (dCTP)
   AMP + dCTP ⇌ ADP + dCDP  (cytosol)
   Genes: 1169359.3.1281_17.peg

27. Cytidylate Kinase (dCMP), EC 2.7.4.13, 2.7.4.14, 2.7.4.25
   ATP + dCMP ⇌ ADP + dCDP  (cytosol)
   Genes: WGE_RS14220 or WP_000125016.1

28. Nucleoside-Diphosphate Kinase (ATP:dCDP), EC 2.7.4.6
   ATP + dCDP ⇌ ADP + dCTP  (cytosol)
   Genes: WGE_RS06530 or WP_000963837.1

29. dCTP deaminase, EC 3.5.4.13
   dCTP + H2O + H+ → dUTP + Ammonium  (cytosol)
   Genes: WGE_RS08625 or WP_001234767.1

30. adenylate kinase (dUTP)
   AMP + dUTP ⇌ ADP + dUDP  (cytosol)
   Genes: 1169359.3.1281_17.peg

31. Nucleoside-Diphosphate Kinase (ATP:dUDP), EC 2.7.4.6
   ATP + dUDP ⇌ ADP + dUTP  (cytosol)
   Genes: WGE_RS06530 or WP_000963837.1

32. ATP:dUMP Phosphotransferase, EC 3.2.1.18
   ATP + dUMP ⇌ ADP + dUDP  (cytosol)
   Genes: WGE_RS01005 or WP_001295237.1 or WGE_RS20335

33. UTPcytidine 5-phosphotransferase, EC 2.7.1.48
   Cytidine + UTP → CMP + H+ + UDP  (cytosol)
   Genes: WGE_RS08620 or WP_001295424.1 or (WGE_RS05295 or WP_000808393.1)

34. Nucleoside-Diphosphate Kinase (ATP:UDP), EC 2.7.4.6
   ATP + UDP ⇌ ADP + UTP  (cytosol)
   Genes: 1169359.3.3362_16.peg

35. ribonucleoside-triphosphate reductase (UTP), EC 1.17.4.2
   Reduced thioredoxin + UTP → dUTP + H2O + Oxidized thioredoxin  (cytosol)
   Genes: WGE_RS19600

36. Uridine triphosphate:AMP phosphotransferase, EC 2.7.4.10
   AMP + UTP ⇌ ADP + UDP  (cytosol)
   Genes: 1169359.3.1281_17.peg

37. Ribonucleoside-Diphosphate Reductase (CDP), EC 1.17.4.1
   CDP + Reduced thioredoxin → dCDP + H2O + Oxidized thioredoxin  (cytosol)
   Genes: WGE_RS07820 or (WGE_RS05935 and WGE_RS05940 and WGE_RS05930) or WGE_RS07825

38. Deoxyguanylate Kinase (dGMP:ATP), EC 2.7.4.12, 2.7.4.13, 2.7.4.8
   ATP + dGMP ⇌ ADP + dGDP  (cytosol)
   Genes: (WGE_RS20335 or WP_001295237.1 or WGE_RS01005) or (WGE_RS01005 or WP_001295237.1 or WGE_RS20335)

39. adenylate kinase (dGTP)
   AMP + dGTP ⇌ ADP + dGDP  (cytosol)
   Genes: 1169359.3.1281_17.peg

40. Nucleoside-Diphosphate Kinase (ATP:dGDP), EC 2.7.4.6
   ATP + dGDP ⇌ ADP + dGTP  (cytosol)
   Genes: WGE_RS06530 or WP_000963837.1

41. Nucleoside triphosphate tripolyhydrolase, EC 3.1.5.1
   dGTP + H2O → Deoxyguanosine + triphosphate(5-)  (cytosol)
   Genes: WP_000057067.1

42. adenylate kinase (Inorganic triphosphate), EC 2.7.4.3
   AMP + triphosphate(5-) ⇌ ADP + Diphosphate  (cytosol)
   Genes: WGE_RS16270 or WP_001220233.1

43. Deoxyuridine Kinase (ATP:Deoxyuridine), EC 2.7.1.145, 2.7.1.21
   ATP + Deoxyuridine → ADP + dUMP + H+  (cytosol)
   Genes: (WGE_RS12745 or WP_000068077.1) or WP_001173673.1

44. Thymidylate Synthase, EC 2.1.1.45
   dUMP + 5,10-Methylenetetrahydrofolate → 7,8-Dihydrofolate + dTMP  (cytosol)
   Genes: 1169359.3.3646_20.peg

45. DTMP Kinase, EC 2.7.4.12, 2.7.4.13, 2.7.4.9
   ATP + dTMP → ADP + dTDP  (cytosol)
   Genes: WGE_RS13320 or WP_001257010.1

46. adenylate kinase (dTTP)
   AMP + dTTP ⇌ ADP + dTDP  (cytosol)
   Genes: 1169359.3.1281_17.peg

47. Nucleoside-Diphosphate Kinase (ATP:dTDP), EC 2.7.4.6
   ATP + dTDP ⇌ ADP + dTTP  (cytosol)
   Genes: WGE_RS06530 or WP_000963837.1

48. Deoxyuridine Phosphorylase, EC 2.4.2.1, 2.4.2.2, 2.4.2.3, 2.4.2.4
   Deoxyuridine + phosphate ⇌ 2-Deoxy-D-ribose 1-phosphate + uracil  (cytosol)
   Genes: WGE_RS18910 or (WP_000084573.1 or WP_000224877.1)

49. guanosine-5-triphosphate,3-diphosphate diphosphatase, EC 3.6.1.40
   Guanosine 3-diphosphate 5-triphosphate + H2O → H+ + phosphate + Guanosine 3,5-bis(diphosphate)  (cytosol)
   Genes: WGE_RS00380 or WP_001295254.1

50. guanosine-3,5-bis(diphosphate) 3-diphosphatase, EC 3.1.7.2
   H2O + Guanosine 3,5-bis(diphosphate) → GDP + Diphosphate  (cytosol)
   Genes: WGE_RS05390 or WGE_RS00995

51. GTP:GTP guanylyltransferase
   2 GTP + H+ ⇌ Bis(5-guanosyl) tetraphosphate/GppppG + Diphosphate  (cytosol)
   Genes: WP_001375333.1

52. Inosine hydrolase, EC 3.2.2.8
   H2O + Inosine → Hypoxanthine + D-ribose  (cytosol)
   Genes: (WGE_RS08180 or WGE_RS18680) or WP_001114529.1

53. Nucleoside-Diphosphate Kinase (ATP:GDP), EC 2.7.4.6
   ATP + GDP ⇌ ADP + GTP  (cytosol)
   Genes: WGE_RS06530 or WP_000963837.1

54. Nucleoside-Diphosphate Kinase (ATP:DIDP), EC 2.7.4.6
   ATP + dIDP ⇌ ADP + dITP(4-)  (cytosol)
   Genes: WP_000963837.1

55. ATP:nucleoside-phosphate phosphotransferase
   ATP + Nucleoside phosphate ⇌ ADP + Nucleoside diphosphate  (cytosol)
   Genes: WGE_RS20335 or WP_001295237.1 or WGE_RS01005

56. 5-Nucleotidase (dAMP), EC 3.1.3.5, 3.1.3.89
   dAMP(2-) + H2O → 2-deoxyadenosine + phosphate  (cytosol)
   Genes: WGE_RS16240

57. Deoxyadenosine Deaminase, EC 3.5.4.4
   2-deoxyadenosine + H2O + H+ → Deoxyinosine + Ammonium  (cytosol)
   Genes: WP_000567490.1 or WGE_RS10835

58. 5-Nucleotidase (AMP), EC 3.1.3.5
   AMP + H2O → Adenosine + phosphate  (cytosol)
   Genes: WGE_RS16240

59. Adenosine Kinase, EC 2.7.1.20, 2.7.1.74
   Adenosine + ATP → ADP + AMP + H+  (cytosol)
   Genes: WP_001269520.1 or WGE_RS18325

60. 5-Nucleotidase (dGMP), EC 3.1.3.5, 3.1.3.89
   dGMP + H2O → Deoxyguanosine + phosphate  (cytosol)
   Genes: WGE_RS16240

61. 3, 5-Cyclic-Nucleotide Phosphodiesterase, EC 3.1.4.17, 3.1.4.35
   3,5-cyclic GMP(1-) + H2O → GMP + H+  (cytosol)
   Genes: WGE_RS04020

62. Guanylate Kinase (GMP:ATP), EC 2.7.4.8
   ATP + GMP ⇌ ADP + GDP  (cytosol)
   Genes: (WGE_RS01005 or WP_001295237.1 or WGE_RS20335) or (WGE_RS01005 or WP_001295237.1 or WGE_RS20335)

63. guanylate kinase (GMPdATP), EC 2.7.4.8
   dATP + GMP ⇌ dADP + GDP  (cytosol)
   Genes: WGE_RS01005 or WGE_RS20335 or WP_001295237.1

64. adenylate kinase (dATP)
   AMP + dATP ⇌ ADP + dADP  (cytosol)
   Genes: 1169359.3.1281_17.peg

65. Nucleoside-Diphosphate Kinase (ATP:dADP), EC 2.7.4.6
   ATP + dADP ⇌ ADP + dATP  (cytosol)
   Genes: WGE_RS06530 or WP_000963837.1

66. ATP:AMP Phosphotransferase Ec:2.7.4.11
   ATP + dAMP(2-) ⇌ ADP + dADP  (cytosol)
   Genes: WGE_RS16270 or WP_001220233.1

67. GMP Reductase, EC 1.7.1.7
   GMP + 2 H+ + NADPH → IMP + NADP+ + Ammonium  (cytosol)
   Genes: 1169359.3.847.peg

68. Adenylosuccinate Synthase, EC 6.3.4.4
   L-aspartate + GTP + IMP → N6-(1,2-Dicarboxyethyl)-AMP + GDP + 2 H+ + phosphate  (cytosol)
   Genes: 1169359.3.502.peg

69. IMP Dehydrogenase, EC 1.1.1.205
   H2O + IMP + NAD+ → H+ + NADH + Xanthosine 5-phosphate  (cytosol)
   Genes: 1169359.3.3350_19.peg

70. GMP Synthase, EC 6.3.5.2
   ATP + L-glutamine + H2O + Xanthosine 5-phosphate → AMP + L-glutamate + GMP + 2 H+ + Diphosphate  (cytosol)
   Genes: 1169359.3.3351_17.peg

71. 5-Nucleotidase (GMP), EC 3.1.3.5
   GMP + H2O → Guanosine + phosphate  (cytosol)
   Genes: WGE_RS16240

72. Guanosine ribohydrolase, EC 3.2.2.1
   Guanosine + H2O → Guanine + D-ribose  (cytosol)
   Genes: WGE_RS08180 or WGE_RS18680

73. guanosine kinase, EC 2.7.1.73
   ATP + Guanosine → ADP + GMP + H+  (cytosol)
   Genes: WGE_RS16255

74. Guanosine Aminohydrolase, EC 3.5.4.15
   Guanosine + H2O + H+ ⇌ Ammonium + xanthosine  (cytosol)
   Genes: WGE_RS08760

75. Xanthosine hydrolase, EC 3.2.2.8
   H2O + xanthosine → D-ribose + Xanthine  (cytosol)
   Genes: WGE_RS08180 or WGE_RS18680

76. 5-Nucleotidase (XMP), EC 3.1.3.5
   H2O + Xanthosine 5-phosphate → phosphate + xanthosine  (cytosol)
   Genes: WGE_RS16240

77. Ribonucleoside-Diphosphate Reductase (ADP), EC 1.17.4.1
   ADP + Reduced thioredoxin → dADP + H2O + Oxidized thioredoxin  (cytosol)
   Genes: WGE_RS07820 or (WGE_RS05935 and WGE_RS05940 and WGE_RS05930) or WGE_RS07825

78. Ribonucleoside-Diphosphate Reductase (GDP), EC 1.17.4.1
   GDP + Reduced thioredoxin → dGDP + H2O + Oxidized thioredoxin  (cytosol)
   Genes: WGE_RS07820 or (WGE_RS05935 and WGE_RS05940 and WGE_RS05930) or WGE_RS07825

79. Ribonucleoside-Diphosphate Reductase (UDP), EC 1.17.4.1
   Reduced thioredoxin + UDP → dUDP + H2O + Oxidized thioredoxin  (cytosol)
   Genes: WGE_RS07820 or (WGE_RS05935 and WGE_RS05930 and WGE_RS05940) or WGE_RS07825

80. ribonucleoside-triphosphate reductase (ATP), EC 1.17.4.2
   ATP + Reduced thioredoxin → dATP + H2O + Oxidized thioredoxin  (cytosol)
   Genes: WGE_RS19600

81. ribonucleoside-triphosphate reductase (GTP), EC 1.17.4.2
   GTP + Reduced thioredoxin → dGTP + H2O + Oxidized thioredoxin  (cytosol)
   Genes: WGE_RS19600

82. Sulfate Adenylyltransferase, EC 2.7.7.4
   ATP + H+ + sulfate → 5-adenylyl sulfate(2-) + Diphosphate  (cytosol)
   Genes: 1169359.3.3564_9.peg or 1169359.3.3565_10.peg

83. Adenylyl-Sulfate Kinase, EC 2.7.1.25
   5-adenylyl sulfate(2-) + ATP → ADP + H+ + Phosphoadenosine phosphosulfate  (cytosol)
   Genes: 1169359.3.3563.peg

84. 3, 5-Bisphosphate Nucleotidase (Paps), EC 3.1.3.7
   H2O + Phosphoadenosine phosphosulfate → 5-adenylyl sulfate(2-) + phosphate  (cytosol)
   Genes: WP_001241869.1

85. Thymidine Kinase (ATP:Thymidine), EC 2.7.1.145, 2.7.1.21
   ATP + Thymidine → ADP + dTMP + H+  (cytosol)
   Genes: (WP_000068077.1 or WGE_RS12745) or WP_001173673.1

86. UMP Kinase, EC 2.7.4.14, 2.7.4.22, 2.7.4.4
   ATP + UMP ⇌ ADP + UDP  (cytosol)
   Genes: (WGE_RS16270 or WP_001220233.1) or (WGE_RS01005 or WGE_RS20335 or WP_001295237.1)

87. ITPcytidine 5-phosphotransferase, EC 2.7.4.14
   Cytidine + ITP(3-) → CMP + H+ + IDP(3-)  (cytosol)
   Genes: (WP_000125016.1 or WGE_RS14220) or (WGE_RS05295 or WP_000808393.1)

88. Nucleoside-Diphosphate Kinase (ATP:IDP), EC 2.7.4.6
   ATP + IDP(3-) ⇌ ADP + ITP(3-)  (cytosol)
   Genes: WGE_RS06530 or WP_000963837.1

Subsystem: Nucleotide interconversion